Folate metabolism in Homo sapiens
Subsystem of blankName (saracardoso/Metabolic_Models), a genome-scale metabolic model of Homo sapiens. It holds 62 reactions and 18 genes.

- dihydrobiopterin + H+ + NADH <-> NAD+ + tetrahydrobiopterin in the cytosol. MAR03925 (EC 1.5.1.34), encoded by QDPR. PMID 7317032.
- folate + NADH <-> dihydrofolate + NAD+ in the cytosol. MAR04654 (EC 1.5.1.3), encoded by DHFR2 or DHFR. PMID 15153070, 1631094, 6882460.
- dihydrofolate + H+ + NADH <-> NAD+ + THF in the cytosol. MAR04332 (EC 1.5.1.3), encoded by DHFR2 or DHFR. PMID 15153070, 1631094, 6882460.
- formaldehyde + THF -> 5,10-methylene-THF + H2O in the cytosol. MAR03972, no gene assigned. Closed in the default model.
- 5,10-methylene-THF + 2 H+ + NADPH -> 5-methyl-THF + NADP+ in the cytosol. MAR04446 (EC 1.5.1.20), encoded by MTHFR. PMID 7920641. Closed in the default model.
- 5,10-methylene-THF + 2 H+ + NADH -> 5-methyl-THF + NAD+ in the cytosol. MAR04448 (EC 1.5.1.20), encoded by MTHFR. PMID 1119805, 2383427. Closed in the default model.
- dihydrofolate + H+ + NADPH <-> NADP+ + THF in the cytosol. MAR04333 (EC 1.5.1.3), encoded by DHFR2 or DHFR. PMID 15153070, 16171773, 1631094, 6882460, 962851.
- ATP + formate + THF -> 10-formyl-THF + ADP + Pi in the cytosol. MAR04338 (EC 3.5.4.9, 6.3.4.3), encoded by MTHFD1. PMID 12024029, 16171773, 3053686. Closed in the default model.
- 10-formyl-THF + H2O + NADP+ -> CO2 + H+ + NADPH + THF in the cytosol. MAR04336 (EC 1.5.1.6), encoded by ALDH1L2 or ALDH1L1. PMID 10204077, 12065246, 2733692, 3196754. Closed in the default model.
- 4 ATP + 4 glutamate + THF -> 4 ADP + 4 H+ + pentaglutamyl-folate(THF) + 4 Pi in the cytosol. MAR08108 (EC 6.3.2.17), encoded by FPGS.
- ATP + glutamate + pentaglutamyl-folate(THF) -> ADP + H+ + hexaglutamyl-folate(THF) + Pi in the cytosol. MAR08109 (EC 6.3.2.17), encoded by FPGS.
- ATP + glutamate + hexaglutamyl-folate(THF) -> ADP + H+ + heptaglutamyl-folate(THF) + Pi in the cytosol. MAR08110 (EC 6.3.2.17), encoded by FPGS.
- 10-formyl-THF + H+ <-> 5,10-methenyl-THF + H2O in the cytosol. MAR04503 (EC 3.5.4.9), encoded by MTHFD1. PMID 12937168, 16171773, 3053686.
- 5,10-methenyl-THF + NH3 -> 5-formiminotetrahydrofolate + H+ in the cytosol. MAR03929 (EC 4.3.1.4), encoded by FTCD. PMID 10673422, 10773664, 14697341, 15272307, 7050870. Closed in the default model.
- 5,10-methenyl-THF + NADPH -> 5,10-methylene-THF + NADP+ in the cytosol. MAR04442 (EC 1.5.1.5), encoded by MTHFD1. PMID 12937168, 14597174, 15033905, 16171773, 23838, 3053686, 8218174. Closed in the default model.
- 5,10-methenyl-THF + NADH -> 5,10-methylene-THF + NAD+ in the cytosol. MAR08144 (EC 1.5.1.5), encoded by MTHFD1. Closed in the default model.
- 10-formyl-THF + 4 ATP + 4 glutamate -> 10-formyl-THF-glu(5) + 4 ADP + 4 H+ + 4 Pi in the cytosol. MAR07908 (EC 6.3.2.17), encoded by FPGS. Closed in the default model.
- 10-formyl-THF-glu(5) + ATP + glutamate -> 10-formyl-THF-glu(6) + ADP + H+ + Pi in the cytosol. MAR07910 (EC 6.3.2.17), encoded by FPGS. Closed in the default model.
- 10-formyl-THF-glu(6) + ATP + glutamate -> 10-formyl-THF-glu(7) + ADP + H+ + Pi in the cytosol. MAR07912 (EC 6.3.2.17), encoded by FPGS. Closed in the default model.
- folate + NADPH <-> dihydrofolate + NADP+ in the cytosol. MAR04655 (EC 1.5.1.3), encoded by DHFR2 or DHFR. PMID 15153070, 16171773, 1631094, 4396284, 6882460, 962851.
- 4 ATP + dihydrofolate + 4 glutamate -> 4 ADP + 4 H+ + pentaglutamyl-folate(DHF) + 4 Pi in the cytosol. MAR08105 (EC 6.3.2.17), encoded by FPGS. Closed in the default model.
- ATP + glutamate + pentaglutamyl-folate(DHF) -> ADP + H+ + hexaglutamyl-folate(DHF) + Pi in the cytosol. MAR08106 (EC 6.3.2.17), encoded by FPGS. Closed in the default model.
- ATP + glutamate + hexaglutamyl-folate(DHF) -> ADP + H+ + heptaglutamyl-folate(DHF) + Pi in the cytosol. MAR08107 (EC 6.3.2.17), encoded by FPGS. Closed in the default model.
- folate + NADPH -> dihydrofolate + NADP+ in the mitochondria. MAR04656 (EC 1.5.1.3), encoded by DHFR2 or DHFR. PMID 15153070, 16171773, 1631094, 4396284, 6882460, 962851.
- dihydrofolate + H+ + NADPH <-> NADP+ + THF in the mitochondria. MAR04335 (EC 1.5.1.3), encoded by DHFR2 or DHFR. PMID 15153070, 16171773, 1631094, 6882460, 962851.
- glycine + NAD+ + THF -> 5,10-methylene-THF + CO2 + H+ + NADH + NH3 in the mitochondria. MAR03923 (EC 1.8.1.4, 2.1.2.10), encoded by DLD and GCSH and AMT and GLDC. PMID 7916605.
- 5,10-methenyl-THF + NADPH <-> 5,10-methylene-THF + NADP+ in the mitochondria. MAR04444 (EC 1.5.1.5), encoded by MTHFD2 or MTHFD1 or MTHFD1L. PMID 12937168, 14597174, 15033905, 16171773, 23838, 3053686, 8218174.
- ATP + formate + THF -> 10-formyl-THF + ADP + Pi in the mitochondria. MAR04340 (EC 3.5.4.9, 6.3.4.3), encoded by MTHFD2 or MTHFD1L or MTHFD2L. PMID 12024029, 16171773, 3053686. Closed in the default model.
- 10-formyl-THF + H+ <-> 5,10-methenyl-THF + H2O in the mitochondria. MAR04505 (EC 3.5.4.9), encoded by MTHFD2 or MTHFD1L or MTHFD2L. PMID 12937168, 16171773, 3053686.
- 5,10-methenyl-THF + NADH -> 5,10-methylene-THF + NAD+ in the mitochondria. MAR04440 (EC 1.5.1.15), encoded by MTHFD2 or MTHFD2L. PMID 12024029, 1392622, 16171773, 3258307, 8218174. Closed in the default model.
- 5,10-methenyl-THF + H2O -> 5-formyl-THF + H+ in the mitochondria. MAR04665 (EC 2.1.2.10), encoded by DLD and GCSH and AMT and GLDC. PMID 7916605.
- 5-formyl-THF + ATP -> 5,10-methenyl-THF + ADP + Pi in the mitochondria. MAR04666 (EC 6.3.3.2), encoded by MTHFS. PMID 12207015, 12764149, 8522195.
- 10-formyl-THF + 4 ATP + 4 glutamate -> 10-formyl-THF-glu(5) + 4 ADP + 4 H+ + 4 Pi in the mitochondria. MAR07909 (EC 6.3.2.17), encoded by FPGS.
- 10-formyl-THF-glu(5) + ATP + glutamate -> 10-formyl-THF-glu(6) + ADP + H+ + Pi in the mitochondria. MAR07911 (EC 6.3.2.17), encoded by FPGS.
- 10-formyl-THF-glu(6) + ATP + glutamate -> 10-formyl-THF-glu(7) + ADP + H+ + Pi in the mitochondria. MAR07913 (EC 6.3.2.17), encoded by FPGS.
- 4 ATP + 4 glutamate + THF -> 4 ADP + 4 H+ + pentaglutamyl-folate(THF) + 4 Pi in the mitochondria. MAR08115 (EC 6.3.2.17), encoded by FPGS.
- ATP + glutamate + pentaglutamyl-folate(THF) -> ADP + H+ + hexaglutamyl-folate(THF) + Pi in the mitochondria. MAR08116 (EC 6.3.2.17), encoded by FPGS.
- ATP + glutamate + hexaglutamyl-folate(THF) -> ADP + H+ + heptaglutamyl-folate(THF) + Pi in the mitochondria. MAR08117 (EC 6.3.2.17), encoded by FPGS.
- 4 ATP + dihydrofolate + 4 glutamate -> 4 ADP + 4 H+ + pentaglutamyl-folate(DHF) + 4 Pi in the mitochondria. MAR08112 (EC 6.3.2.17), encoded by FPGS.
- ATP + glutamate + pentaglutamyl-folate(DHF) -> ADP + H+ + hexaglutamyl-folate(DHF) + Pi in the mitochondria. MAR08113 (EC 6.3.2.17), encoded by FPGS.
- ATP + glutamate + hexaglutamyl-folate(DHF) -> ADP + H+ + heptaglutamyl-folate(DHF) + Pi in the mitochondria. MAR08114 (EC 6.3.2.17), encoded by FPGS.
- 5-formyl-THF + glutamate -> H+ + THF + N-formyl-L-glutamate in the cytosol. MAR09726 (EC 2.1.2.5), encoded by FTCD. Closed in the default model.
- 10-formyl-THF-glu(7) + H2O -> 10-formyl-THF-glu(6) + glutamate in the extracellular. MAR07922 (EC 3.4.19.9), encoded by GGH.
- 10-formyl-THF-glu(6) + H2O -> 10-formyl-THF-glu(5) + glutamate in the extracellular. MAR07921 (EC 3.4.19.9), encoded by GGH.
- 10-formyl-THF-glu(5) + 4 H2O -> 10-formyl-THF + 4 glutamate in the extracellular. MAR07920 (EC 3.4.19.9), encoded by GGH.
- 10-formyl-THF-glu(7) + H2O -> 10-formyl-THF-glu(6) + glutamate in the lysosome. MAR07925 (EC 3.4.19.9), encoded by GGH.
- 10-formyl-THF-glu(6) + H2O -> 10-formyl-THF-glu(5) + glutamate in the lysosome. MAR07919 (EC 3.4.19.9), encoded by GGH.
- 10-formyl-THF-glu(5) + 4 H2O -> 10-formyl-THF + 4 glutamate in the lysosome. MAR07916 (EC 3.4.19.9), encoded by GGH.
- H2O + heptaglutamyl-folate(DHF) -> glutamate + hexaglutamyl-folate(DHF) in the extracellular. MAR08139 (EC 3.4.19.9), encoded by GGH.
- H2O + hexaglutamyl-folate(DHF) -> glutamate + pentaglutamyl-folate(DHF) in the extracellular. MAR08135 (EC 3.4.19.9), encoded by GGH.
- 4 H2O + pentaglutamyl-folate(DHF) -> dihydrofolate + 4 glutamate in the extracellular. MAR08129 (EC 3.4.19.9), encoded by GGH.
- H2O + heptaglutamyl-folate(DHF) -> glutamate + hexaglutamyl-folate(DHF) in the lysosome. MAR08140 (EC 3.4.19.9), encoded by GGH.
- H2O + hexaglutamyl-folate(DHF) -> glutamate + pentaglutamyl-folate(DHF) in the lysosome. MAR08136 (EC 3.4.19.9), encoded by GGH.
- 4 H2O + pentaglutamyl-folate(DHF) -> dihydrofolate + 4 glutamate in the lysosome. MAR08130 (EC 3.4.19.9), encoded by GGH.
- H2O + heptaglutamyl-folate(THF) -> glutamate + hexaglutamyl-folate(THF) in the extracellular. MAR08141 (EC 3.4.19.9), encoded by GGH.
- H2O + hexaglutamyl-folate(THF) -> glutamate + pentaglutamyl-folate(THF) in the extracellular. MAR08137 (EC 3.4.19.9), encoded by GGH.
- 4 H2O + pentaglutamyl-folate(THF) -> 4 glutamate + THF in the extracellular. MAR08132 (EC 3.4.19.9), encoded by GGH.
- H2O + heptaglutamyl-folate(THF) -> glutamate + hexaglutamyl-folate(THF) in the lysosome. MAR08142 (EC 3.4.19.9), encoded by GGH.
- H2O + hexaglutamyl-folate(THF) -> glutamate + pentaglutamyl-folate(THF) in the lysosome. MAR08138 (EC 3.4.19.9), encoded by GGH.
- 4 H2O + pentaglutamyl-folate(THF) -> 4 glutamate + THF in the lysosome. MAR08133 (EC 3.4.19.9), encoded by GGH.
- 5-formyl-THF + ATP -> 5,10-methenyl-THF + ADP + Pi in the cytosol. MAR08143 (EC 6.3.3.2), encoded by MTHFS.
- formate + NAD+ -> CO2 + NADH in the cytosol. MAR08758 (EC 1.5.1.6), encoded by ALDH1L2 or ALDH1L1. Closed in the default model.

Genes: DLD, GCSH, AMT, GLDC, QDPR, FTCD, DHFR2, DHFR, ALDH1L2, ALDH1L1, MTHFD1, MTHFD2, MTHFD1L, MTHFD2L, MTHFR, MTHFS, FPGS, GGH